# Aminoacyl-tRNA biosynthesis - Legionella pneumophila Paris (serogroup 1)
KEGG pathway lpp00970
Organism: Legionella pneumophila Paris (serogroup 1) (Prokaryotes > Bacteria > other Gammaproteobacteria > Legionella)
Projected from a reference pathway through KEGG orthologs, so not all of it need apply to this organism.
Class: Genetic Information Processing > Translation

## Reactions
* L-Tyrosine => L-Tyrosyl-tRNA(Tyr). ATP + L-Tyrosine + tRNA(Tyr) <=> AMP + Diphosphate + L-Tyrosyl-tRNA(Tyr) (R02918, EC 6.1.1.1). Catalysed by tyrosyl-tRNA synthetase: tyrS (lpp0628).
* L-Alanine => L-Alanyl-tRNA. ATP + L-Alanine + tRNA(Ala) <=> AMP + Diphosphate + L-Alanyl-tRNA (R03038, EC 6.1.1.7). Catalysed by alanyl-tRNA synthetase: alaS (lpp1763).
* L-Arginine => L-Arginyl-tRNA(Arg). ATP + L-Arginine + tRNA(Arg) <=> AMP + Diphosphate + L-Arginyl-tRNA(Arg) (R03646, EC 6.1.1.19). Catalysed by arginyl-tRNA synthetase: argS (lpp2013).
* L-Asparagine => L-Asparaginyl-tRNA(Asn). ATP + L-Asparagine + tRNA(Asn) <=> AMP + Diphosphate + L-Asparaginyl-tRNA(Asn) (R03648, EC 6.1.1.22). Catalysed by asparaginyl-tRNA synthetase: asnS (lpp2236).
* L-Asparaginyl-tRNA(Asn) => L-Aspartyl-tRNA(Asn). L-Asparaginyl-tRNA(Asn) + L-Glutamate + Orthophosphate + ADP <=> L-Aspartyl-tRNA(Asn) + L-Glutamine + ATP + H2O (R04212, EC 6.3.5.6). Catalysed by aspartyl-tRNA(Asn)/glutamyl-tRNA(Gln) amidotransferase subunit A: gatA (lpp1701); aspartyl-tRNA(Asn)/glutamyl-tRNA(Gln) amidotransferase subunit B: gatB (lpp1702); aspartyl-tRNA(Asn)/glutamyl-tRNA(Gln) amidotransferase subunit C: gatC (lpp1700).
* L-Cysteine => L-Cysteinyl-tRNA(Cys). ATP + L-Cysteine + tRNA(Cys) <=> AMP + Diphosphate + L-Cysteinyl-tRNA(Cys) (R03650, EC 6.1.1.16). Catalysed by cysteinyl-tRNA synthetase: cysS (lpp1271).
* L-Glutamine => Glutaminyl-tRNA. ATP + L-Glutamine + tRNA(Gln) <=> AMP + Diphosphate + Glutaminyl-tRNA (R03652, EC 6.1.1.18). Catalysed by glutaminyl-tRNA synthetase: glnS (lpp1270).
* Glutaminyl-tRNA => L-Glutamyl-tRNA(Gln). Glutaminyl-tRNA + L-Glutamate + Orthophosphate + ADP <=> L-Glutamyl-tRNA(Gln) + L-Glutamine + ATP + H2O (R03905, EC 6.3.5.7). Catalysed by aspartyl-tRNA(Asn)/glutamyl-tRNA(Gln) amidotransferase subunit A: gatA; aspartyl-tRNA(Asn)/glutamyl-tRNA(Gln) amidotransferase subunit B: gatB; aspartyl-tRNA(Asn)/glutamyl-tRNA(Gln) amidotransferase subunit C: gatC.
* Glycine => Glycyl-tRNA(Gly). ATP + Glycine + tRNA(Gly) <=> AMP + Diphosphate + Glycyl-tRNA(Gly) (R03654, EC 6.1.1.14). Catalysed by glycyl-tRNA synthetase alpha chain: glyQ (lpp1804); glycyl-tRNA synthetase beta chain: glyS (lpp1803).
* L-Histidine => L-Histidyl-tRNA(His). ATP + L-Histidine + tRNA(His) <=> AMP + Diphosphate + L-Histidyl-tRNA(His) (R03655, EC 6.1.1.21). Catalysed by histidyl-tRNA synthetase: hisS (lpp1501).
* L-Isoleucine => L-Isoleucyl-tRNA(Ile). ATP + L-Isoleucine + tRNA(Ile) <=> AMP + Diphosphate + L-Isoleucyl-tRNA(Ile) (R03656, EC 6.1.1.5). Catalysed by isoleucyl-tRNA synthetase: ileS (lpp0999).
* L-Leucine => L-Leucyl-tRNA. ATP + L-Leucine + tRNA(Leu) <=> AMP + Diphosphate + L-Leucyl-tRNA (R03657, EC 6.1.1.4). Catalysed by leucyl-tRNA synthetase: leuS (lpp1302).
* L-Lysine => L-Lysyl-tRNA. ATP + L-Lysine + tRNA(Lys) <=> AMP + Diphosphate + L-Lysyl-tRNA (R03658, EC 6.1.1.6). Catalysed by lysyl-tRNA synthetase, class II: lysS (lpp1741).
* L-Methionine => L-Methionyl-tRNA. ATP + L-Methionine + tRNA(Met) <=> AMP + Diphosphate + L-Methionyl-tRNA (R03659, EC 6.1.1.10). Catalysed by methionyl-tRNA synthetase: metG (lpp2941).
* L-Methionyl-tRNA + 10-Formyltetrahydrofolate <=> Tetrahydrofolate + N-Formylmethionyl-tRNA (R03940, EC 2.1.2.9). Catalysed by methionyl-tRNA formyltransferase: fmt (lpp2647).
* L-Phenylalanine => L-Phenylalanyl-tRNA(Phe). ATP + L-Phenylalanine + tRNA(Phe) <=> AMP + Diphosphate + L-Phenylalanyl-tRNA(Phe) (R03660, EC 6.1.1.20). Catalysed by phenylalanyl-tRNA synthetase alpha chain: pheS (lpp2766); phenylalanyl-tRNA synthetase beta chain: pheT (lpp2765).
* L-Proline => L-Prolyl-tRNA(Pro). ATP + L-Proline + tRNA(Pro) <=> AMP + Diphosphate + L-Prolyl-tRNA(Pro) (R03661, EC 6.1.1.15). Catalysed by prolyl-tRNA synthetase: proS (lpp0749).
* L-Serine => L-Seryl-tRNA(Ser). ATP + L-Serine + tRNA(Ser) <=> AMP + Diphosphate + L-Seryl-tRNA(Ser) (R03662, EC 6.1.1.11). Catalysed by seryl-tRNA synthetase: serS (lpp0575).
* L-Threonine => L-Threonyl-tRNA(Thr). ATP + L-Threonine + tRNA(Thr) <=> AMP + Diphosphate + L-Threonyl-tRNA(Thr) (R03663, EC 6.1.1.3). Catalysed by threonyl-tRNA synthetase: thrS (lpp2770).
* L-Tryptophan => L-Tryptophanyl-tRNA(Trp). ATP + L-Tryptophan + tRNA(Trp) <=> AMP + Diphosphate + L-Tryptophanyl-tRNA(Trp) (R03664, EC 6.1.1.2). Catalysed by tryptophanyl-tRNA synthetase: trpS (lpp1399).
* L-Valine => L-Valyl-tRNA(Val). ATP + L-Valine + tRNA(Val) <=> AMP + Diphosphate + L-Valyl-tRNA(Val) (R03665, EC 6.1.1.9). Catalysed by valyl-tRNA synthetase: valS (lpp0785).
* L-Aspartate => L-Aspartyl-tRNA(Asp). tRNA(Asp) + L-Aspartate + ATP <=> L-Aspartyl-tRNA(Asp) + Diphosphate + AMP (R05577, EC 6.1.1.12). Catalysed by aspartyl-tRNA synthetase: aspS (lpp1434).
* L-Glutamate => L-Glutamyl-tRNA(Glu). tRNA(Glu) + L-Glutamate + ATP <=> L-Glutamyl-tRNA(Glu) + Diphosphate + AMP (R05578, EC 6.1.1.17). Catalysed by glutamyl-tRNA synthetase: gltX (lpp1886).
* L-Serine => L-Seryl-tRNA(Sec). ATP + L-Serine + tRNA(Sec) <=> AMP + Diphosphate + L-Seryl-tRNA(Sec) (R08218, EC 6.1.1.11). Catalysed by seryl-tRNA synthetase: serS.

## Other genes on the map
* tRNA-Ala (tRNA-Ala-1): tRNA-Ala [K14218]
* tRNA-Ala (tRNA-Ala-2): tRNA-Ala [K14218]
* tRNA-Ala (tRNA-Ala-3): tRNA-Ala [K14218]
* tRNA-Arg (tRNA-Arg-3): tRNA-Arg [K14219]
* tRNA-Arg (tRNA-Arg-1): tRNA-Arg [K14219]
* tRNA-Arg (tRNA-Arg-2): tRNA-Arg [K14219]
* tRNA-Arg (tRNA-Arg-4): tRNA-Arg [K14219]
* tRNA-Asn: tRNA-Asn [K14220]
* tRNA-Asp: tRNA-Asp [K14221]
* tRNA-Cys: tRNA-Cys [K14222]
* tRNA-Gln: tRNA-Gln [K14223]
* tRNA-Glu (tRNA-Glu-1): tRNA-Glu [K14224]
* tRNA-Glu (tRNA-Glu-2): tRNA-Glu [K14224]
* tRNA-Gly (tRNA-Gly-1): tRNA-Gly [K14225]
* tRNA-Gly (tRNA-Gly-2): tRNA-Gly [K14225]
* tRNA-Gly (tRNA-Gly-3): tRNA-Gly [K14225]
* tRNA-His: tRNA-His [K14226]
* tRNA-Ile: tRNA-Ile [K14227]
* tRNA-Leu (tRNA-Leu-1): tRNA-Leu [K14228]
* tRNA-Leu (tRNA-Leu-2): tRNA-Leu [K14228]
* tRNA-Leu (tRNA-Leu-3): tRNA-Leu [K14228]
* tRNA-Leu (tRNA-Leu-5): tRNA-Leu [K14228]
* tRNA-Leu (tRNA-Leu-4): tRNA-Leu [K14228]
* tRNA-Lys (tRNA-Lys-1): tRNA-Lys [K14229]
* tRNA-Lys (tRNA-Lys-2): tRNA-Lys [K14229]
* tRNA-Lys (tRNA-Lys-3): tRNA-Lys [K14229]
* tRNA-Met (tRNA-Met-1): tRNA-Met [K14230]
* tRNA-Met (tRNA-Met-3): tRNA-Met [K14230]
* tRNA-Met (tRNA-Met-2): tRNA-Met [K14230]
* tRNA-Phe: tRNA-Phe [K14231]
* tRNA-Pro (tRNA-Pro-3): tRNA-Pro [K14232]
* tRNA-Pro (tRNA-Pro-2): tRNA-Pro [K14232]
* tRNA-Pro (tRNA-Pro-1): tRNA-Pro [K14232]
* tRNA-Ser (tRNA-Ser-2): tRNA-Ser [K14233]
* tRNA-Ser (tRNA-Ser-1): tRNA-Ser [K14233]
* tRNA-Ser (tRNA-Ser-3): tRNA-Ser [K14233]
* tRNA-Thr (tRNA-Thr-2): tRNA-Thr [K14234]
* tRNA-Thr (tRNA-Thr-1): tRNA-Thr [K14234]
* tRNA-Thr (tRNA-Thr-3): tRNA-Thr [K14234]
* tRNA-Trp: tRNA-Trp [K14235]
* tRNA-Tyr: tRNA-Tyr [K14236]
* tRNA-Val (tRNA-Val-2): tRNA-Val [K14237]
* tRNA-Val (tRNA-Val-1): tRNA-Val [K14237]
